Pathway: Sulfur metabolism - Sphingomonas sp. AAP5
KEGG pathway saap00920
Organism: Sphingomonas sp. AAP5 (Prokaryotes > Bacteria > Alphaproteobacteria > Sphingomonas)
Derived from the reference map by orthology, which does not show that the pathway is active here.
Class: Metabolism > Energy metabolism

[Cysteine biosynthesis, serine => cysteine (module M00021, complete in this genome)]
1) L-Serine => O-Acetyl-L-serine. L-Serine + Acetyl-CoA <=> O-Acetyl-L-serine + CoA (R00586, EC 2.3.1.30). Catalysed by serine O-acetyltransferase: E2E30_08160.
2) O-Acetyl-L-serine + Hydrogen sulfide => L-Cysteine. O-Acetyl-L-serine + Hydrogen sulfide <=> L-Cysteine + Acetate (R00897, EC 2.5.1.47). Catalysed by cysteine synthase: cysK (E2E30_08740), E2E30_11790.

[Assimilatory sulfate reduction, sulfate => H2S (module M00176, partly present)]
1) Sulfate <=> Adenylyl sulfate. ATP + Sulfate <=> Diphosphate + Adenylyl sulfate (R00529, EC 2.7.7.4). Catalysed by bifunctional enzyme CysN/CysC: cysN (E2E30_08840); sulfate adenylyltransferase subunit 2: cysD (E2E30_08835).
2) Adenylyl sulfate => 3'-Phosphoadenylyl sulfate. ATP + Adenylyl sulfate <=> ADP + 3'-Phosphoadenylyl sulfate (R00509, EC 2.7.1.25). Catalysed by bifunctional enzyme CysN/CysC: cysN.
3) 3'-Phosphoadenylyl sulfate => Sulfite. Thioredoxin + 3'-Phosphoadenylyl sulfate <=> Thioredoxin disulfide + Sulfite + Adenosine 3',5'-bisphosphate (R02021, EC 1.8.4.8). Catalysed by phosphoadenosine phosphosulfate reductase: E2E30_11170.
4) Sulfite <=> Hydrogen sulfide. Hydrogen sulfide + 3 NADP+ + 3 H2O <=> Sulfite + 3 NADPH + 3 H+ (R00858, EC 1.8.1.2). Catalysed by sulfite reductase (NADPH) hemoprotein beta-component: E2E30_11160.

[Further reactions]
  3-(Methylthio)propanoyl-CoA => 3-(Methylthio)acryloyl-CoA. 3-(Methylthio)propanoyl-CoA + Acceptor <=> 3-(Methylthio)acryloyl-CoA + Reduced acceptor (R11130, EC 1.3.99.41). Catalysed by 3-(methylsulfanyl)propanoyl-CoA dehydrogenase: E2E30_04810, E2E30_08760, E2E30_16085.
  Thiosulfate => Sulfate. Thiosulfate + 5 H2O + 8 Ferricytochrome c <=> 2 Sulfate + 8 Ferrocytochrome c + 10 H+ (R10151). Catalysed by sulfur-oxidizing protein SoxY: E2E30_04495.
  3'-Phosphoadenylyl sulfate => Adenylyl sulfate. 3'-Phosphoadenylyl sulfate + H2O <=> Adenylyl sulfate + Orthophosphate (R00508, EC 3.1.3.7). Catalysed by 3'(2'), 5'-bisphosphate nucleotidase: E2E30_08845.
  Sulfite => Sulfate. Sulfite + Oxygen + H2O <=> Sulfate + Hydrogen peroxide (R00533, EC 1.8.3.1). Catalysed by sulfite oxidase: E2E30_19820.
  O-Succinyl-L-homoserine + Hydrogen sulfide => Succinate + L-Homocysteine. O-Succinyl-L-homoserine + Hydrogen sulfide <=> L-Homocysteine + Succinate (R01288, EC 2.5.1.-). Catalysed by O-succinylhomoserine sulfhydrylase: E2E30_11060.
  Hydrogen sulfide => Polysulfide. n Hydrogen sulfide + n Quinone <=> Polysulfide + n Hydroquinone (R10152, EC 1.8.5.4). Catalysed by sulfide:quinone oxidoreductase: E2E30_09525.
  Thiosulfate => Sulfite. Thiosulfate + Cyanide ion <=> Sulfite + Thiocyanate (R01931, EC 2.8.1.1). Catalysed by thiosulfate/3-mercaptopyruvate sulfurtransferase: sseA (E2E30_01565).
  L-Homoserine => O-Succinyl-L-homoserine. Succinyl-CoA + L-Homoserine <=> CoA + O-Succinyl-L-homoserine (R01777, EC 2.3.1.46). Catalysed by homoserine O-acetyltransferase/O-succinyltransferase: E2E30_12745, E2E30_12750, E2E30_15305.
  Alkanesulfonate => Sulfite. Alkanesulfonate + Reduced FMN + Oxygen <=> Aldehyde + FMN + Sulfite + H2O (R07210, EC 1.14.14.5). Catalysed by FMN reductase: E2E30_15790.
  Methanesulfonic acid => Sulfite. Methanesulfonic acid + Reduced FMN + Oxygen <=> FMN + Sulfite + H2O + Formaldehyde (R10206, EC 1.14.14.34, 1.14.14.5). Catalysed by FMN reductase: E2E30_15790.

[Modules complete in this genome]
  Cysteine biosynthesis, serine => cysteine (M00021)
